bin36.fa_assembly.RAST.mdl (vicru93/Community-scale-metabolic-modelling-in-AD): Purine metabolism
Organism: an organism or community that the file does not name
53 reactions and 48 genes.
The model file names no subsystems; reactions are grouped by the subsystem or pathway that their identifiers have in BiGG, VMH, KEGG or MetaCyc, so a group may be only a fragment of its pathway.

1. XTP pyrophosphohydrolase (rxn01962_c0), EC 3.6.1.-, 3.6.1.19, 3.6.1.66
   H2O + XTP => PPi + 2 H+ + XMP  (cytosol)
   Genes: bin36.fa_assembly.RAST.CDS.630

2. Xanthosine-5'-phosphate:L-glutamine amido-ligase (AMP-forming) (rxn00917_c0), EC 6.3.5.2
   H2O + ATP + L-Glutamine + XMP => PPi + AMP + L-Glutamate + 3 H+ + GMP  (cytosol)
   Genes: (bin36.fa_assembly.RAST.CDS.425 and bin36.fa_assembly.RAST.CDS.734) or (bin36.fa_assembly.RAST.CDS.425 and bin36.fa_assembly.RAST.CDS.734)

3. Guanosine 5'-monophosphate phosphohydrolase (rxn00913_c0), EC 3.1.3.5
   H2O + GMP => Phosphate + Guanosine  (cytosol)
   Genes: bin36.fa_assembly.RAST.CDS.99_mRNA and bin36.fa_assembly.RAST.CDS.99

4. guanosine:phosphate alpha-D-ribosyltransferase (rxn01548_c0), EC 2.4.2.1, 2.4.2.15
   Phosphate + Guanosine <=> Guanine + Ribose 1-phosphate  (cytosol)
   Genes: bin36.fa_assembly.RAST.CDS.105 and bin36.fa_assembly.RAST.CDS.657_mRNA and bin36.fa_assembly.RAST.CDS.657 and bin36.fa_assembly.RAST.CDS.105_mRNA

5. GMP:diphosphate 5-phospho-alpha-D-ribosyltransferase (rxn00915_c0), EC 2.4.2.8, 2.4.2.7, 2.4.2.22
   PRPP + Guanine => PPi + H+ + GMP  (cytosol)
   Genes: bin36.fa_assembly.RAST.CDS.693_mRNA and bin36.fa_assembly.RAST.CDS.693

6. ATP:GMP phosphotransferase (rxn00239_c0), EC 2.7.4.8
   ATP + H+ + GMP <=> ADP + GDP  (cytosol)
   Genes: bin36.fa_assembly.RAST.CDS.1210_mRNA and bin36.fa_assembly.RAST.CDS.1210

7. Deoxyguanosine:orthophosphate ribosyltransferase (rxn01446_c0), EC 2.4.2.4, 2.4.2.1
   Phosphate + Deoxyguanosine <=> Guanine + deoxyribose-1-phosphate  (cytosol)
   Genes: bin36.fa_assembly.RAST.CDS.105 and bin36.fa_assembly.RAST.CDS.657_mRNA and bin36.fa_assembly.RAST.CDS.657 and bin36.fa_assembly.RAST.CDS.105_mRNA

8. Deoxyadenosine:orthophosphate ribosyltransferase (rxn01859_c0), EC 2.4.2.1
   Phosphate + Deoxyadenosine <=> Adenine + deoxyribose-1-phosphate  (cytosol)
   Genes: bin36.fa_assembly.RAST.CDS.105 and bin36.fa_assembly.RAST.CDS.657_mRNA and bin36.fa_assembly.RAST.CDS.657 and bin36.fa_assembly.RAST.CDS.105_mRNA

9. Adenosine:phosphate alpha-D-ribosyltransferase (rxn01138_c0), EC 2.4.2.1
   Phosphate + Adenosine <=> Adenine + Ribose 1-phosphate  (cytosol)
   Genes: bin36.fa_assembly.RAST.CDS.105 and bin36.fa_assembly.RAST.CDS.657_mRNA and bin36.fa_assembly.RAST.CDS.657 and bin36.fa_assembly.RAST.CDS.105_mRNA

10. inosine:phosphate alpha-D-ribosyltransferase (rxn01358_c0), EC 2.4.2.1, 2.4.2.15
   Phosphate + Inosine <=> HYXN + Ribose 1-phosphate  (cytosol)
   Genes: bin36.fa_assembly.RAST.CDS.105 and bin36.fa_assembly.RAST.CDS.657_mRNA and bin36.fa_assembly.RAST.CDS.657 and bin36.fa_assembly.RAST.CDS.105_mRNA

11. IMP:diphosphate phospho-D-ribosyltransferase (rxn00836_c0), EC 2.4.2.8
   PRPP + HYXN => PPi + H+ + IMP  (cytosol)
   Genes: bin36.fa_assembly.RAST.CDS.693_mRNA and bin36.fa_assembly.RAST.CDS.693

12. IMP:L-aspartate ligase (GDP-forming) (rxn00838_c0), EC 6.3.4.4
   GTP + L-Aspartate + IMP => Phosphate + GDP + 2 H+ + Adenylosuccinate  (cytosol)
   Genes: bin36.fa_assembly.RAST.CDS.1751_mRNA and bin36.fa_assembly.RAST.CDS.1751

13. N6-(1,2-dicarboxyethyl)AMP AMP-lyase (fumarate-forming) (rxn00800_c0), EC 4.3.2.2
   Adenylosuccinate <=> AMP + Fumarate  (cytosol)
   Genes: bin36.fa_assembly.RAST.CDS.1750 or bin36.fa_assembly.RAST.CDS.1750

14. 1-(5'-Phosphoribosyl)-5-amino-4-(N-succinocarboxamide)-imidazole AMP-lyase (rxn03136_c0), EC 4.3.2.2
   SAICAR <=> H+ + Fumarate + AICAR  (cytosol)
   Genes: bin36.fa_assembly.RAST.CDS.1750

15. 10-Formyltetrahydrofolate:5'-phosphoribosyl-5-amino-4-imidazolecarboxamide formyltransferase (rxn03137_c0), EC 2.1.2.3
   10-Formyltetrahydrofolate + AICAR <=> Tetrahydrofolate + FAICAR  (cytosol)
   Genes: bin36.fa_assembly.RAST.CDS.1662

16. 10-Formyltetrahydrofolate:5'-phosphoribosylglycinamide formyltransferase (rxn03004_c0), EC 2.1.2.2
   10-Formyltetrahydrofolate + GAR <=> H+ + Tetrahydrofolate + N-Formyl-GAR  (cytosol)
   Genes: bin36.fa_assembly.RAST.CDS.1664_mRNA and bin36.fa_assembly.RAST.CDS.1664

17. 5'-Phosphoribosylformylglycinamide:L-glutamine amido-ligase (ADP-forming) (rxn03084_c0), EC 6.3.5.3
   H2O + ATP + L-Glutamine + N-Formyl-GAR => ADP + Phosphate + L-Glutamate + H+ + 5'-Phosphoribosylformylglycinamidine  (cytosol)
   Genes: bin36.fa_assembly.RAST.CDS.904 and bin36.fa_assembly.RAST.CDS.1668

18. 2-(Formamido)-N1-(5-phosphoribosyl)acetamidine cyclo-ligase (ADP-forming) (rxn02937_c0), EC 6.3.3.1
   ATP + 5'-Phosphoribosylformylglycinamidine => ADP + Phosphate + H+ + AIR  (cytosol)
   Genes: bin36.fa_assembly.RAST.CDS.1665_mRNA and bin36.fa_assembly.RAST.CDS.1665

19. IMP 1,2-hydrolase (decyclizing) (rxn00832_c0), EC 2.1.2.3, 3.5.4.10
   H2O + IMP <=> FAICAR  (cytosol)
   Genes: bin36.fa_assembly.RAST.CDS.1662

20. Inosine 5'-monophosphate phosphohydrolase (rxn00831_c0), EC 3.1.3.99, 3.1.3.5
   H2O + IMP => Phosphate + Inosine  (cytosol)
   Genes: bin36.fa_assembly.RAST.CDS.99_mRNA and bin36.fa_assembly.RAST.CDS.99

21. IMP:NAD+ oxidoreductase (rxn00834_c0), EC 1.1.1.205
   H2O + NAD + IMP <=> NADH + H+ + XMP  (cytosol)
   Genes: bin36.fa_assembly.RAST.CDS.735

22. Xanthosine 5'-phosphate phosphohydrolase (rxn01961_c0), EC 3.1.3.5
   H2O + XMP => Phosphate + Xanthosine  (cytosol)
   Genes: bin36.fa_assembly.RAST.CDS.99_mRNA and bin36.fa_assembly.RAST.CDS.99

23. Xanthosine:orthophosphate ribosyltransferase (rxn01649_c0), EC 2.4.2.-, 2.4.2.1
   Phosphate + Xanthosine <=> XAN + Ribose 1-phosphate  (cytosol)
   Genes: bin36.fa_assembly.RAST.CDS.105 and bin36.fa_assembly.RAST.CDS.657_mRNA and bin36.fa_assembly.RAST.CDS.657 and bin36.fa_assembly.RAST.CDS.105_mRNA

24. hypoxanthine:NAD+ oxidoreductase (rxn01297_c0), EC 1.17.1.4
   H2O + NAD + HYXN <=> NADH + H+ + XAN  (cytosol)
   Genes: bin36.fa_assembly.RAST.CDS.1157 and bin36.fa_assembly.RAST.CDS.63

25. xanthine:NAD+ oxidoreductase (rxn01522_c0), EC 1.1.1.204, 1.17.1.4
   H2O + NAD + XAN => NADH + H+ + Urate  (cytosol)
   Genes: bin36.fa_assembly.RAST.CDS.1157 and bin36.fa_assembly.RAST.CDS.63

26. XMP:pyrophosphate phosphoribosyltransferase (rxn01544_c0), EC 2.4.2.8, 2.4.2.22
   PRPP + XAN => PPi + H+ + XMP  (cytosol)
   Genes: bin36.fa_assembly.RAST.CDS.1045 and bin36.fa_assembly.RAST.CDS.1045_mRNA

27. Deoxyinosine:orthophosphate ribosyltransferase (rxn01985_c0), EC 2.4.2.4, 2.4.2.1
   Phosphate + Deoxyinosine <=> HYXN + deoxyribose-1-phosphate  (cytosol)
   Genes: bin36.fa_assembly.RAST.CDS.105 and bin36.fa_assembly.RAST.CDS.657_mRNA and bin36.fa_assembly.RAST.CDS.657 and bin36.fa_assembly.RAST.CDS.105_mRNA

28. guanosine-3',5'-bis(diphosphate) 3'-diphosphohydrolase (rxn00242_c0), EC 3.1.7.2
   H2O + Guanosine 3',5'-bis(diphosphate) => PPi + GDP  (cytosol)
   Genes: bin36.fa_assembly.RAST.CDS.899

29. Inosine 5'-triphosphate pyrophosphohydrolase (rxn00514_c0), EC 3.6.1.-, 3.6.1.8, 3.6.1.19
   H2O + ITP => PPi + 2 H+ + IMP  (cytosol)
   Genes: bin36.fa_assembly.RAST.CDS.630

30. 2'-Deoxyguanosine 5'-triphosphate:oxydized-thioredoxin 2'-oxidoreductase (rxn05234_c0), EC 1.17.4.2
   GTP + trdrd => H2O + dGTP + trdox  (cytosol)
   Genes: bin36.fa_assembly.RAST.CDS.1366 and bin36.fa_assembly.RAST.CDS.1366_mRNA

31. 2'-Deoxyguanosine 5'-triphosphate diphosphohydrolase (rxn01351_c0), EC 3.6.1.-, 3.6.1.19
   H2O + dGTP => PPi + 2 H+ + dGMP  (cytosol)
   Genes: bin36.fa_assembly.RAST.CDS.1350_mRNA and bin36.fa_assembly.RAST.CDS.1350

32. 2'-Deoxyguanosine 5'-monophosphate phosphohydrolase (rxn01445_c0), EC 3.1.3.5
   H2O + dGMP => Phosphate + Deoxyguanosine  (cytosol)
   Genes: bin36.fa_assembly.RAST.CDS.99_mRNA and bin36.fa_assembly.RAST.CDS.99

33. dGTP triphosphohydrolase (rxn01352_c0), EC 3.1.5.1
   Triphosphate + Deoxyguanosine => H2O + dGTP  (cytosol)

34. ATP:(d)GMP phosphotransferase (rxn01509_c0), EC 2.7.4.12, 2.7.4.8
   ATP + H+ + dGMP <=> ADP + dGDP  (cytosol)
   Genes: bin36.fa_assembly.RAST.CDS.1210_mRNA and bin36.fa_assembly.RAST.CDS.1210

35. 5-phosphoribosylamine:diphosphate phospho-alpha-D-ribosyltransferase (glutamate-amidating) (rxn00790_c0), EC 2.4.2.14
   H2O + L-Glutamine + PRPP => PPi + L-Glutamate + H+ + 5-Phosphoribosylamine  (cytosol)
   Genes: bin36.fa_assembly.RAST.CDS.1663_mRNA and bin36.fa_assembly.RAST.CDS.1663

36. 5-Phospho-D-ribosylamine:glycine ligase (ADP-forming) (rxn02895_c0), EC 6.3.4.13
   ATP + Glycine + 5-Phosphoribosylamine => ADP + Phosphate + H+ + GAR  (cytosol)
   Genes: bin36.fa_assembly.RAST.CDS.1661_mRNA and bin36.fa_assembly.RAST.CDS.1661

37. Adenosine 5'-monophosphate phosphohydrolase (rxn00132_c0), EC 3.1.3.5
   H2O + AMP => Phosphate + Adenosine  (cytosol)
   Genes: bin36.fa_assembly.RAST.CDS.99_mRNA and bin36.fa_assembly.RAST.CDS.99

38. ATP:adenosine 5'-phosphotransferase (rxn00134_c0), EC 2.7.1.74, 2.7.1.20
   ATP + Adenosine => ADP + AMP + H+  (cytosol)

39. 5-carboxyamino-1-(5-phospho-D-ribosyl)imidazole carboxymutase (rxn05115_c0), EC 5.4.99.18
   5-phosphoribosyl-5-carboxyaminoimidazole <=> 5'-Phosphoribosyl-4-carboxy-5-aminoimidazole  (cytosol)
   Genes: bin36.fa_assembly.RAST.CDS.1667 and bin36.fa_assembly.RAST.CDS.1667_mRNA

40. 1-(5-Phosphoribosyl)-5-amino-4-carboxyimidazole:L-aspartate ligase (ADP-forming) (rxn03147_c0), EC 6.3.2.6
   ATP + L-Aspartate + 5'-Phosphoribosyl-4-carboxy-5-aminoimidazole => ADP + Phosphate + H+ + SAICAR  (cytosol)
   Genes: bin36.fa_assembly.RAST.CDS.1666 and bin36.fa_assembly.RAST.CDS.1666_mRNA

41. ATP:GTP 3'-diphosphotransferase (rxn00303_c0), EC 2.7.6.5
   ATP + GTP => AMP + 2 H+ + Guanosine 5'-triphosphate,3'-diphosphate  (cytosol)
   Genes: bin36.fa_assembly.RAST.CDS.899

42. GTP phosphohydrolase (vesicle-releasing) (rxn00241_c0), EC 3.6.1.15, 3.6.5.3, 3.6.5.2, 3.6.5.1, 3.6.5.5, 3.6.5.6, 3.6.5.4, 3.6.1.5
   H2O + GTP => Phosphate + GDP + H+  (cytosol)
   Genes: bin36.fa_assembly.RAST.CDS.848 and bin36.fa_assembly.RAST.CDS.848_mRNA and bin36.fa_assembly.RAST.CDS.664_mRNA and bin36.fa_assembly.RAST.CDS.664

43. 2'-Deoxyadenosine 5'-monophosphate phosphohydrolase (rxn01507_c0), EC 3.1.3.5
   H2O + dAMP => Phosphate + Deoxyadenosine  (cytosol)
   Genes: bin36.fa_assembly.RAST.CDS.99_mRNA and bin36.fa_assembly.RAST.CDS.99

44. GTP diphosphohydrolase (diphosphate-forming) (rxn00301_c0), EC 3.6.1.8, 3.6.1.19
   H2O + GTP => PPi + 2 H+ + GMP  (cytosol)
   Genes: bin36.fa_assembly.RAST.CDS.1350_mRNA and bin36.fa_assembly.RAST.CDS.1350

45. 2'-Deoxyguanosine 5'-diphosphate:oxidized-thioredoxin 2'-oxidoreductase (rxn05233_c0), EC 1.17.4.1
   GDP + trdrd => H2O + dGDP + trdox  (cytosol)
   Genes: bin36.fa_assembly.RAST.CDS.613

46. ATP:carbamate phosphotransferase (rxn00114_c0), EC 2.7.2.2
   ATP + CO2 + NH3 <=> ADP + 2 H+ + Carbamoylphosphate  (cytosol)
   Genes: bin36.fa_assembly.RAST.CDS.677_mRNA and bin36.fa_assembly.RAST.CDS.677

47. ATP diphosphohydrolase (diphosphate-forming) (rxn00063_c0), EC 3.6.1.8
   H2O + ATP => PPi + AMP + 2 H+  (cytosol)
   Genes: bin36.fa_assembly.RAST.CDS.1350_mRNA and bin36.fa_assembly.RAST.CDS.1350

48. 2'-Deoxyinosine-5'-triphosphate pyrophosphohydrolase (rxn02518_c0), EC 3.6.1.-, 3.6.1.19
   H2O + dITP => PPi + 2 H+ + dIMP  (cytosol)
   Genes: bin36.fa_assembly.RAST.CDS.630

49. 2'-Deoxyadenosine 5'-triphosphate:oxydized-thioredoxin 2'-oxidoreductase (rxn05232_c0), EC 1.17.4.2
   ATP + trdrd => H2O + dATP + trdox  (cytosol)
   Genes: bin36.fa_assembly.RAST.CDS.1366 and bin36.fa_assembly.RAST.CDS.1366_mRNA

50. rxn04457 (rxn04457_c0)
   5-Hydroxy-2-oxo-4-ureido-2,5-dihydro-1H-imidazole-5-carboxylate => CO2 + (R)-Allantoin  (cytosol)

51. ATP hydrolysis (rxn00062_c0), EC 3.6.1.15, 3.6.3.19, 3.6.3.42, 3.6.3.39, 3.6.3.23, 3.6.3.25, 3.6.3.2, 3.6.3.4, 3.6.3.9, 3.6.3.12, 3.6.3.52, 3.6.3.6, 3.6.4.13, 3.6.3.7, 3.6.3.3, 3.6.3.43, 3.6.3.51, 3.6.3.11, 3.6.3.8, 3.6.3.14, 3.6.3.38, 3.6.3.31, 3.6.3.28, 3.6.3.1, 3.6.3.36, 3.6.4.6, 3.6.4.1, 3.6.3.44, 3.6.3.21, 3.6.3.26, 3.6.3.22, 3.6.3.46, 3.6.4.12, 3.6.4.2, 3.6.1.8, 3.6.4.9, 3.6.3.17, 3.6.4.5, 3.6.1.3, 3.6.3.15, 3.6.3.53, 3.6.4.11, 3.6.4.8, 3.6.3.35, 3.6.3.30, 3.6.3.16, 3.6.3.50, 3.6.3.37, 3.6.4.3, 3.6.4.7, 3.6.4.10, 3.6.1.5, 3.6.3.20, 3.6.3.5, 3.6.3.47, 3.6.3.54, 3.6.4.4, 3.6.3.33, 3.6.3.18, 3.6.3.10, 3.6.3.24, 3.6.3.34, 3.6.3.49, 3.6.3.55, 3.6.3.40, 3.6.3.27, 3.6.3.32, 3.6.3.29, 3.6.3.48, 3.6.3.41
   ATP + H2O => ADP + Phosphate + H+  (cytosol)

52. ATP:AMP phosphotransferase (rxn00097_c0), EC 2.7.4.3
   ATP + AMP + H+ => 2 ADP  (cytosol)

53. ATP:GDP phosphotransferase (rxn00237_c0), EC 2.7.4.6
   ATP + GDP => ADP + GTP  (cytosol)